Retinol metabolism in Yersinia pestis bv. Antiqua (strain Angola)
Subsystem of Path2Models BMID000000141610, a genome-scale metabolic model of Yersinia pestis bv. Antiqua (strain Angola). It holds 2 reactions and 1 gene.
The model assigns no subsystems; reactions are grouped by the KEGG pathway of their KEGG reaction, so a group may be only a fragment of its pathway. Arrows are two-way because the pipeline did not curate directions.

reaction | equation | compartment | EC | gene rule | PMID
retinol:NAD+ oxidoreductase | H(+) + NADH(2-) + retinal <-> all-trans-retinol + NAD(+) | intracellular | 1.1.1.1, 1.1.1.105 | YpAngola_A3011 | -
retinol: NADP+ oxidoreductase | H(+) + retinal + NADPH <-> all-trans-retinol + NADP(+) | intracellular | 1.1.1.-, 1.1.1.105, 1.1.1.300 | YpAngola_A3011 | -